# Spinocerebellar ataxia - Pteropus vampyrus (Indian flying fox)
KEGG pathway pgig05017
Organism: Pteropus vampyrus (Indian flying fox) (Eukaryotes > Animals > Mammals > Chiroptera)
Genes are placed on KEGG's reference pathway by orthology. The organism may not use every step.
Class: Human Diseases > Neurodegenerative disease

Interactions and regulation (reference wiring, genes placed by orthology)
* Key: -> activation, -| inhibition, => induced expression, =| repressed expression, --- binding, -+- dissociation, ..> indirect effect, -/- lost interaction, ... state change.
* L-Glutamate -> GRM1; GRIA1/GRIA2/GRIA3
* GRM1 -> GNAQ
* GNAQ -> PLCB2 group (PLCB2, PLCB3, PLCB4, PLCB1)
* PLCB2 group -> Diacylglycerol; D-myo-Inositol 1,4,5-trisphosphate
* D-myo-Inositol 1,4,5-trisphosphate -> ITPR1/ITPR2/ITPR3
* Diacylglycerol -> PRKCA/PRKCB/PRKCG
* PRKCA/PRKCB/PRKCG -/- TRPC3
* Calcium cation -> RYR1
* ATXN2/ATXN2L/ATXN3 -> ITPR1/ITPR2/ITPR3
* PDYN -> GRIN1 group (GRIN1, GRIN2A, GRIN2B, GRIN2C, GRIN2D, GRIN3A, GRIN3B)
* OMA1 -> OPA1
* PRKCA/PRKCB/PRKCG -| TRPC3
* SPTBN2 -| GRM1
* ATXN3 -| the complex of PSMA6 group (PSMA6, PSMA2, PSMA4, PSMA8, PSMA7, PSMA5, PSMA1, PSMA3, PSMB6, PSMB7, PSMB3, PSMB2, PSMB5, PSMB1, PSMB4, 120608950 [PSMB3], 120581927 [PSMB2]) + PSMC2 group (PSMC2, PSMC1, PSMC4, PSMC6, PSMC3, PSMC5, PSMD2, PSMD1, PSMD3, PSMD9, PSMD12, PSMD11, PSMD7, PSMD13, PSMD4, PSMD14, PSMD8, ADRM1, SEM1, 120608146 [PSMC4]) (indirect effect)
* the complex of ERN1 + TRAF2 -> MAP3K5
* MAP3K5 -> MAPK10/MAPK8/MAPK9
* ATXN1L/ATXN1 -| KAT5
* the complex of KAT5 + RORA -/- ITPR1; ATP2A2/ATP2A1/ATP2A3; TRPC3; SLC1A6; GRM1
* AMBRA1 -> BECN1/BECN2 (phosphorylation)
* ATXN3 -/- BECN1/BECN2
* PUM1/PUM2 -/- ATXN1L/ATXN1
* MTOR -| ULK1/ULK2 (phosphorylation)
* PIK3C3 -> 1-Phosphatidyl-1D-myo-inositol 3-phosphate
* 1-Phosphatidyl-1D-myo-inositol 3-phosphate -> WIPI1/WIPI2
* ATG2A/ATG2B --- WIPI1/WIPI2
* TBPL2/TBPL1/120618243 [TBP] -/- XBP1; MYOD1
* TBPL2/TBPL1/120618243 [TBP] -| RBPJ/RBPJL; SP1; GTF2B; NFYA
* RELN -> VLDLR
* VLDLR --- DAB1
* DAB1 -> PIK3CB group (PIK3CB, PIK3CD, PIK3CA, PIK3R2, PIK3R1, 120620206 [PIK3R1_2_3])
* PIK3CB group -> AKT2/AKT1/AKT3

Genes
* PIK3C3 (120586191): phosphatidylinositol 3-kinase catalytic subunit type 3 isoform X1 [K00914; EC 2.7.1.137]
* PIK3CB (120582132): phosphatidylinositol 4,5-bisphosphate 3-kinase catalytic subunit beta isoform isoform X1 [K00922; EC 2.7.1.153]
* PIK3CD (120585845): LOW QUALITY PROTEIN: phosphatidylinositol 4,5-bisphosphate 3-kinase catalytic subunit delta isoform [K00922; EC 2.7.1.153]
* PIK3CA (120596984): LOW QUALITY PROTEIN: phosphatidylinositol 4,5-bisphosphate 3-kinase catalytic subunit alpha isoform [K00922; EC 2.7.1.153]
* PIK3R2 (120606549): phosphatidylinositol 3-kinase regulatory subunit beta [K02649]
* PIK3R1 (120608247): phosphatidylinositol 3-kinase regulatory subunit alpha isoform X1 [K02649]
* 120620206: phosphoinositide-3-kinase regulatory subunit alpha/beta/delta [K02649]
* PRKCA (120600384): protein kinase C alpha type [K02677; EC 2.7.11.13]
* PSMA1 (120603239): proteasome subunit alpha type-1 [K02725; EC 3.4.25.1]
* PSMA2 (120591738): proteasome subunit alpha type-2 isoform X1 [K02726; EC 3.4.25.1]
* PSMA3 (120603477): proteasome subunit alpha type-3 [K02727; EC 3.4.25.1]
* PSMA4 (120599350): proteasome subunit alpha type-4 [K02728; EC 3.4.25.1]
* PSMA5 (120584985): proteasome subunit alpha type-5 [K02729; EC 3.4.25.1]
* PSMA6 (120620763): proteasome subunit alpha type-6 [K02730; EC 3.4.25.1]
* PSMA8 (120587318): proteasome subunit alpha-type 8 isoform X1 [K02731; EC 3.4.25.1]
* PSMA7 (120603909): proteasome subunit alpha type-7 [K02731; EC 3.4.25.1]
* PSMB1 (120618217): proteasome subunit beta type-1 [K02732; EC 3.4.25.1]
* 120581927: LOW QUALITY PROTEIN: proteasome subunit beta type-2-like [K02734; EC 3.4.25.1]
* PSMB2 (120593235): proteasome subunit beta type-2 [K02734; EC 3.4.25.1]
* 120608950: sperm motility kinase-like [K02735; EC 3.4.25.1]
* PSMB3 (120611217): proteasome subunit beta type-3 [K02735; EC 3.4.25.1]
* PSMB4 (120585246): proteasome subunit beta type-4 [K02736; EC 3.4.25.1]
* PSMB5 (120593764): proteasome subunit beta type-5 [K02737; EC 3.4.25.1]
* PSMB6 (120607873): proteasome subunit beta type-6 [K02738; EC 3.4.25.1]
* PSMB7 (120601686): proteasome subunit beta type-7 [K02739; EC 3.4.25.1]
* PSMD2 (120592898): 26S proteasome non-ATPase regulatory subunit 2 [K03028]
* PSMD4 (120585233): 26S proteasome non-ATPase regulatory subunit 4 isoform X1 [K03029]
* PSMD14 (120597178): 26S proteasome non-ATPase regulatory subunit 14 [K03030]
* PSMD8 (120596357): 26S proteasome non-ATPase regulatory subunit 8 isoform X1 [K03031]
* PSMD1 (120597146): 26S proteasome non-ATPase regulatory subunit 1 isoform X1 [K03032]
* PSMD3 (120611182): 26S proteasome non-ATPase regulatory subunit 3 [K03033]
* PSMD12 (120600023): 26S proteasome non-ATPase regulatory subunit 12 [K03035]
* PSMD11 (120620915): 26S proteasome non-ATPase regulatory subunit 11 [K03036]
* PSMD7 (120593970): 26S proteasome non-ATPase regulatory subunit 7 [K03038]
* PSMD13 (120614162): 26S proteasome non-ATPase regulatory subunit 13 [K03039]
* PSMC2 (120591506): 26S proteasome regulatory subunit 7 [K03061]
* PSMC1 (120619604): 26S proteasome regulatory subunit 4 [K03062]
* PSMC4 (120595865): 26S proteasome regulatory subunit 6B isoform X1 [K03063]
* 120608146: LOW QUALITY PROTEIN: 26S proteasome regulatory subunit 6B-like [K03063]
* PSMC6 (120604417): 26S proteasome regulatory subunit 10B [K03064]
* PSMC3 (120607312): 26S proteasome regulatory subunit 6A [K03065]
* PSMC5 (120600289): 26S proteasome regulatory subunit 8 isoform X1 [K03066]
* TBPL2 (120605605): TATA box-binding protein-like 2 isoform X1 [K03120]
* TBPL1 (120615800): TATA box-binding protein-like 1 [K03120]
* 120618243: transcription initiation factor TFIID TATA-box-binding protein [K03120]
* GTF2B (120583315): transcription initiation factor TFIIB [K03124]
* TRAF2 (120599784): TNF receptor-associated factor 2 isoform X1 [K03173; EC 2.3.2.27]
* CACNA1A (120618508): LOW QUALITY PROTEIN: voltage-dependent P/Q-type calcium channel subunit alpha-1A [K04344]
* MAP3K5 (120615779): mitogen-activated protein kinase kinase kinase 5 [K04426; EC 2.7.11.25]
* MAPK10 (120588349): mitogen-activated protein kinase 10 isoform X1 [K04440; EC 2.7.11.24]
* MAPK8 (120609636): mitogen-activated protein kinase 8 isoform X1 [K04440; EC 2.7.11.24]
* MAPK9 (120616614): mitogen-activated protein kinase 9 isoform X1 [K04440; EC 2.7.11.24]
* AKT2 (120595669): RAC-beta serine/threonine-protein kinase isoform X1 [K04456; EC 2.7.11.1]
* AKT1 (120613959): RAC-alpha serine/threonine-protein kinase isoform X1 [K04456; EC 2.7.11.1]
* AKT3 (120619079): RAC-gamma serine/threonine-protein kinase isoform X1 [K04456; EC 2.7.11.1]
* GRM1 (120589402): metabotropic glutamate receptor 1 isoform X1 [K04603]
* GNAQ (120588271): guanine nucleotide-binding protein G(q) subunit alpha [K04634]
* SP1 (120602177): transcription factor Sp1 [K04684]
* KCNC3 (120615570): potassium voltage-gated channel subfamily C member 3 [K04889]
* KCND3 (120585027): potassium voltage-gated channel subfamily D member 3 isoform X1 [K04893]
* ITPR1 (120582429): inositol 1,4,5-trisphosphate receptor type 1 isoform X1 [K04958]
* ITPR2 (120618337): inositol 1,4,5-trisphosphate receptor type 2 [K04959]
* ITPR3 (120597599): LOW QUALITY PROTEIN: inositol 1,4,5-trisphosphate receptor type 3 [K04960]
* RYR1 (120596309): ryanodine receptor 1 [K04961]
* TRPC3 (120616221): short transient receptor potential channel 3 isoform X1 [K04966]
* GRIA1 (120581606): glutamate receptor 1 isoform X1 [K05197]
* GRIA2 (120613443): glutamate receptor 2 isoform X1 [K05198]
* GRIA3 (120612223): glutamate receptor 3 isoform X1 [K05199]
* GRIN1 (120599777): glutamate receptor ionotropic, NMDA 1 [K05208]
* GRIN2A (120620377): glutamate receptor ionotropic, NMDA 2A [K05209]
* GRIN2B (120613742): glutamate receptor ionotropic, NMDA 2B [K05210]
* GRIN2C (120600167): glutamate receptor ionotropic, NMDA 2C [K05211]
* GRIN2D (120606995): LOW QUALITY PROTEIN: glutamate receptor ionotropic, NMDA 2D [K05212]
* GRIN3A (120596949): glutamate receptor ionotropic, NMDA 3A isoform X1 [K05213]
* GRIN3B (120583644): glutamate receptor ionotropic, NMDA 3B [K05214]
* SLC1A6 (120606471): solute carrier family 1 (high affinity glutamate/aspartate transporter), member 6 [K05617]
* ATP2A2 (120616088): sarcoplasmic/endoplasmic reticulum calcium ATPase 2 [K05853; EC 7.2.2.10]
* ATP2A1 (120620145): sarcoplasmic/endoplasmic reticulum calcium ATPase 1 [K05853; EC 7.2.2.10]
* ATP2A3 (120621089): sarcoplasmic/endoplasmic reticulum calcium ATPase 3 isoform X1 [K05853; EC 7.2.2.10]
* PLCB2 (120587190): 1-phosphatidylinositol 4,5-bisphosphate phosphodiesterase beta-2 [K05858; EC 3.1.4.11]
* PLCB3 (120600630): 1-phosphatidylinositol 4,5-bisphosphate phosphodiesterase beta-3 [K05858; EC 3.1.4.11]
* PLCB4 (120611916): 1-phosphatidylinositol 4,5-bisphosphate phosphodiesterase beta-4 [K05858; EC 3.1.4.11]
* PLCB1 (120611973): LOW QUALITY PROTEIN: 1-phosphatidylinositol 4,5-bisphosphate phosphodiesterase beta-1 [K05858; EC 3.1.4.11]
* VDAC1 (120581285): voltage-dependent anion-selective channel protein 1 [K05862]
* SLC25A5 (120586046): ADP/ATP translocase 2 [K05863]
* 120589516: ADP/ATP translocase 3 [K05863]
* 120591624: ADP/ATP translocase 3-like [K05863]
* SLC25A31 (120616243): ADP/ATP translocase 4 [K05863]
* SLC25A4 (120618453): ADP/ATP translocase 1 [K05863]
* RBPJ (120591185): recombining binding protein suppressor of hairless isoform X1 [K06053]
* RBPJL (120603717): recombining binding protein suppressor of hairless-like protein [K06053]
* RELN (120591725): reelin isoform X1 [K06249; EC 3.4.21.-]
* ADRM1 (120603906): proteasomal ubiquitin receptor ADRM1 isoform X1 [K06691]
* PSMD9 (120616070): 26S proteasome non-ATPase regulatory subunit 9 [K06693]
* MTOR (120585826): serine/threonine-protein kinase mTOR [K07203; EC 2.7.11.1]
* NFYA (120596171): nuclear transcription factor Y subunit alpha isoform X1 [K08064]
* ULK2 (120589825): serine/threonine-protein kinase ULK2 isoform X1 [K08269; EC 2.7.11.1]
* ATG13 (120606859): autophagy-related protein 13 isoform X1 [K08331]
* PIK3R4 (120582068): phosphoinositide 3-kinase regulatory subunit 4 isoform X1 [K08333; EC 2.7.11.1]
* BECN1 (120611068): beclin-1 isoform X1 [K08334]
* BECN2 (120619070): beclin-2 [K08334]
* RORA (120604565): RAR-related orphan receptor alpha [K08532]
* 120597089: cytochrome c [K08738]
* 120602359: cytochrome c [K08738]
* ERN1 (120600114): serine/threonine-protein kinase/endoribonuclease IRE1 isoform X1 [K08852; EC 2.7.11.1, 3.1.26.-]
* AFG3L2 (120588898): AFG3 family protein [K08956; EC 3.4.24.-]
* XBP1 (120601994): LOW QUALITY PROTEIN: X-box-binding protein 1 [K09027]
* MYOD1 (120593601): myogenic factor 3 [K09064]
* PPIF (120609581): peptidyl-prolyl cis-trans isomerase F, mitochondrial [K09565; EC 5.2.1.8]
* SEM1 (120614997): 26S proteasome complex subunit SEM1 [K10881]
* KAT5 (120584836): histone acetyltransferase KAT5 isoform X1 [K11304; EC 2.3.1.48]
* ATXN3 (120619620): ataxin-3 isoform X1 [K11863; EC 3.4.22.-]
* NOP56 (120603470): nucleolar protein 56 [K14564]
* VDAC2 (120609565): voltage-dependent anion-selective channel protein 2 [K15040]
* VDAC3 (120595502): voltage-dependent anion-selective channel protein 3 isoform X1 [K15041]
* PDYN (120603314): proenkephalin-B [K15840]
* OPA1 (120592999): LOW QUALITY PROTEIN: dynamin-like 120 kDa protein, mitochondrial [K17079; EC 3.6.5.5]
* RB1CC1 (120607252): RB1-inducible coiled-coil protein 1 isoform X1 [K17589]
* TWNK (120609185): twinkle protein, mitochondrial isoform X1 [K17680; EC 5.6.2.3]
* ATG14 (120605604): beclin 1-associated autophagy-related key regulator [K17889]
* ATG2A (120600867): autophagy-related protein 2 homolog A [K17906]
* ATG2B (120619671): autophagy-related protein 2 homolog B isoform X1 [K17906]
* WIPI1 (120599998): WD repeat domain phosphoinositide-interacting protein 1 isoform X1 [K17908]
* WIPI2 (120615611): WD repeat domain phosphoinositide-interacting protein 2 isoform X1 [K17908]
* PUM1 (120599602): pumilio RNA-binding family [K17943]
* PUM2 (120621918): pumilio RNA-binding family [K17943]
* AMBRA1 (120606809): activating molecule in BECN1-regulated autophagy protein 1 isoform X1 [K17985]
* ATXN10 (120602878): ataxin-10 [K19323]
* BEAN1 (120622809): protein BEAN1 [K19324]
* PRKCB (120584534): protein kinase C beta type isoform X1 [K19662; EC 2.7.11.13]
* PRKCG (120616484): protein kinase C gamma type [K19663; EC 2.7.11.13]
* ATG101 (120602133): autophagy-related protein 101 [K19730]
* VLDLR (120621534): very low-density lipoprotein receptor [K20053]
* DAB1 (120621775): disabled homolog 1 [K20054]
* CIC (120592381): capicua transcriptional repressor [K20225]
* MCU (120609520): calcium uniporter protein, mitochondrial [K20858]
* NRBF2 (120609419): nuclear receptor-binding factor 2 isoform X1 [K21246]
* ULK1 (120615974): serine/threonine-protein kinase ULK1 isoform X1 [K21357; EC 2.7.11.1]
* OMA1 (120621782): metalloendopeptidase OMA1, mitochondrial [K23010; EC 3.4.24.-]
* ATXN1L (120593931): ataxin-1 [K23616]
* ATXN1 (120605588): ataxin-1 [K23616]
* ATXN2 (120616100): ataxin-2 [K23625]
* ATXN2L (120620137): ataxin-2 [K23625]
* FGF14 (120591500): fibroblast growth factor 14 isoform X1 [K23920]
* SPTBN2 (120584784): spectrin beta chain, non-erythrocytic 2 isoform X1 [K23932]
